A KEGG organism pathway
Organism: Acinetobacter sp. 2019-01-05 (Prokaryotes > Bacteria > other Gammaproteobacteria > Acinetobacter)
Derived from the reference map by orthology, which does not show that the pathway is active here.
Only part of this genome's gene assignments is listed here.

## Reaction sequence 1 (genes listed for only part of it)
1) Palmitoyl-CoA => trans-Hexadec-2-enoyl-CoA. Reaction R01279.
2) trans-Hexadec-2-enoyl-CoA <=> (S)-3-Hydroxyhexadecanoyl-CoA. (S)-3-Hydroxyhexadecanoyl-CoA <=> trans-Hexadec-2-enoyl-CoA + H2O (R04738, EC 4.2.1.17). Catalysed by 3-hydroxyacyl-CoA dehydrogenase / enoyl-CoA hydratase / 3-hydroxybutyryl-CoA epimerase / enoyl-CoA isomerase: fadB (SC192_16920).
3) (S)-3-Hydroxyhexadecanoyl-CoA <=> 3-Oxopalmitoyl-CoA. (S)-3-Hydroxyhexadecanoyl-CoA + NAD+ <=> 3-Oxopalmitoyl-CoA + NADH + H+ (R04737, EC 1.1.1.35). Catalysed by 3-hydroxyacyl-CoA dehydrogenase / enoyl-CoA hydratase / 3-hydroxybutyryl-CoA epimerase / enoyl-CoA isomerase: fadB.
4) 3-Oxopalmitoyl-CoA <=> Tetradecanoyl-CoA + Acetyl-CoA. Tetradecanoyl-CoA + Acetyl-CoA <=> CoA + 3-Oxopalmitoyl-CoA (R03991, EC 2.3.1.16). Catalysed by acetyl-CoA acyltransferase: fadA (SC192_16925).
5) Tetradecanoyl-CoA => trans-Tetradec-2-enoyl-CoA. Reaction R03990.
6) trans-Tetradec-2-enoyl-CoA <=> (S)-3-Hydroxytetradecanoyl-CoA. (S)-3-Hydroxytetradecanoyl-CoA <=> trans-Tetradec-2-enoyl-CoA + H2O (R04740, EC 4.2.1.17). Catalysed by 3-hydroxyacyl-CoA dehydrogenase / enoyl-CoA hydratase / 3-hydroxybutyryl-CoA epimerase / enoyl-CoA isomerase: fadB.
7) (S)-3-Hydroxytetradecanoyl-CoA <=> 3-Oxotetradecanoyl-CoA. (S)-3-Hydroxytetradecanoyl-CoA + NAD+ <=> 3-Oxotetradecanoyl-CoA + NADH (R04739, EC 1.1.1.35). Catalysed by 3-hydroxyacyl-CoA dehydrogenase / enoyl-CoA hydratase / 3-hydroxybutyryl-CoA epimerase / enoyl-CoA isomerase: fadB.
8) 3-Oxotetradecanoyl-CoA <=> Lauroyl-CoA + Acetyl-CoA. Lauroyl-CoA + Acetyl-CoA <=> CoA + 3-Oxotetradecanoyl-CoA (R03858, EC 2.3.1.16). Catalysed by acetyl-CoA acyltransferase: fadA.
9) Lauroyl-CoA => 2-trans-Dodecenoyl-CoA. Reaction R03857.
10) 2-trans-Dodecenoyl-CoA <=> (S)-3-Hydroxydodecanoyl-CoA. (S)-3-Hydroxydodecanoyl-CoA <=> 2-trans-Dodecenoyl-CoA + H2O (R04170, EC 4.2.1.17). Catalysed by 3-hydroxyacyl-CoA dehydrogenase / enoyl-CoA hydratase / 3-hydroxybutyryl-CoA epimerase / enoyl-CoA isomerase: fadB.
11) (S)-3-Hydroxydodecanoyl-CoA <=> 3-Oxododecanoyl-CoA. (S)-3-Hydroxydodecanoyl-CoA + NAD+ <=> 3-Oxododecanoyl-CoA + NADH + H+ (R04741, EC 1.1.1.35). Catalysed by 3-hydroxyacyl-CoA dehydrogenase / enoyl-CoA hydratase / 3-hydroxybutyryl-CoA epimerase / enoyl-CoA isomerase: fadB.
12) 3-Oxododecanoyl-CoA <=> Decanoyl-CoA + Acetyl-CoA. Decanoyl-CoA + Acetyl-CoA <=> CoA + 3-Oxododecanoyl-CoA (R04742, EC 2.3.1.16). Catalysed by acetyl-CoA acyltransferase: fadA.
13) Decanoyl-CoA => trans-Dec-2-enoyl-CoA. Reaction R04754.
14) trans-Dec-2-enoyl-CoA <=> (S)-Hydroxydecanoyl-CoA. (S)-Hydroxydecanoyl-CoA <=> trans-Dec-2-enoyl-CoA + H2O (R04744, EC 4.2.1.17). Catalysed by 3-hydroxyacyl-CoA dehydrogenase / enoyl-CoA hydratase / 3-hydroxybutyryl-CoA epimerase / enoyl-CoA isomerase: fadB.
15) (S)-Hydroxydecanoyl-CoA <=> 3-Oxodecanoyl-CoA. Reaction R04743.
16) 3-Oxodecanoyl-CoA <=> Octanoyl-CoA + Acetyl-CoA. Octanoyl-CoA + Acetyl-CoA <=> CoA + 3-Oxodecanoyl-CoA (R03778, EC 2.3.1.16). Catalysed by acetyl-CoA acyltransferase: fadA.
17) Octanoyl-CoA => trans-Oct-2-enoyl-CoA. Reaction R03777.
18) trans-Oct-2-enoyl-CoA <=> (S)-3-Hydroxyoctanoyl-CoA. (S)-3-Hydroxyoctanoyl-CoA <=> trans-Oct-2-enoyl-CoA + H2O (R04746, EC 4.2.1.17). Catalysed by 3-hydroxyacyl-CoA dehydrogenase / enoyl-CoA hydratase / 3-hydroxybutyryl-CoA epimerase / enoyl-CoA isomerase: fadB.
19) (S)-3-Hydroxyoctanoyl-CoA <=> 3-Oxooctanoyl-CoA. (S)-3-Hydroxyoctanoyl-CoA + NAD+ <=> 3-Oxooctanoyl-CoA + NADH + H+ (R04745, EC 1.1.1.35). Catalysed by 3-hydroxyacyl-CoA dehydrogenase / enoyl-CoA hydratase / 3-hydroxybutyryl-CoA epimerase / enoyl-CoA isomerase: fadB.
20) 3-Oxooctanoyl-CoA <=> Hexanoyl-CoA + Acetyl-CoA. Hexanoyl-CoA + Acetyl-CoA <=> CoA + 3-Oxooctanoyl-CoA (R04747, EC 2.3.1.16). Catalysed by acetyl-CoA acyltransferase: fadA.
21) Hexanoyl-CoA => trans-Hex-2-enoyl-CoA. Reaction R04751.
22) trans-Hex-2-enoyl-CoA <=> (S)-Hydroxyhexanoyl-CoA. (S)-Hydroxyhexanoyl-CoA <=> trans-Hex-2-enoyl-CoA + H2O (R04749, EC 4.2.1.17). Catalysed by 3-hydroxyacyl-CoA dehydrogenase / enoyl-CoA hydratase / 3-hydroxybutyryl-CoA epimerase / enoyl-CoA isomerase: fadB.
23) (S)-Hydroxyhexanoyl-CoA <=> 3-Oxohexanoyl-CoA. (S)-Hydroxyhexanoyl-CoA + NAD+ <=> 3-Oxohexanoyl-CoA + NADH + H+ (R04748, EC 1.1.1.35). Catalysed by 3-hydroxyacyl-CoA dehydrogenase / enoyl-CoA hydratase / 3-hydroxybutyryl-CoA epimerase / enoyl-CoA isomerase: fadB.
24) 3-Oxohexanoyl-CoA <=> Butanoyl-CoA + Acetyl-CoA. Acetyl-CoA + Butanoyl-CoA <=> CoA + 3-Oxohexanoyl-CoA (R01177, EC 2.3.1.16). Catalysed by acetyl-CoA acyltransferase: fadA.
25) Butanoyl-CoA <=> Crotonoyl-CoA. Reaction R01175.
26) Crotonoyl-CoA <=> (S)-3-Hydroxybutanoyl-CoA. (S)-3-Hydroxybutanoyl-CoA <=> Crotonoyl-CoA + H2O (R03026, EC 4.2.1.17). Catalysed by 3-hydroxyacyl-CoA dehydrogenase / enoyl-CoA hydratase / 3-hydroxybutyryl-CoA epimerase / enoyl-CoA isomerase: fadB.
27) (S)-3-Hydroxybutanoyl-CoA <=> Acetoacetyl-CoA. (S)-3-Hydroxybutanoyl-CoA + NAD+ <=> Acetoacetyl-CoA + NADH + H+ (R01975, EC 1.1.1.35). Catalysed by 3-hydroxyacyl-CoA dehydrogenase / enoyl-CoA hydratase / 3-hydroxybutyryl-CoA epimerase / enoyl-CoA isomerase: fadB.
28) Acetoacetyl-CoA <=> Acetyl-CoA. 2 Acetyl-CoA <=> CoA + Acetoacetyl-CoA (R00238, EC 2.3.1.16). Catalysed by acetyl-CoA acyltransferase: fadA.

## Further reactions
- Acetyl-[acyl-carrier protein] + Malonyl-[acyl-carrier protein] => Acetoacetyl-[acp]. Acetyl-[acyl-carrier protein] + Malonyl-[acyl-carrier protein] <=> Acetoacetyl-[acp] + CO2 + Acyl-carrier protein (R04355, EC 2.3.1.41). Catalysed by 3-oxoacyl-[acyl-carrier-protein] synthase I: SC192_14230, SC192_15765.
- Butyryl-[acp] + Malonyl-[acyl-carrier protein] => 3-Oxohexanoyl-[acp]. Butyryl-[acp] + Malonyl-[acyl-carrier protein] <=> 3-Oxohexanoyl-[acp] + CO2 + Acyl-carrier protein (R04952, EC 2.3.1.41). Catalysed by 3-oxoacyl-[acyl-carrier-protein] synthase I: SC192_14230, SC192_15765.
- Hexanoyl-[acp] + Malonyl-[acyl-carrier protein] => 3-Oxooctanoyl-[acp]. Hexanoyl-[acp] + Malonyl-[acyl-carrier protein] <=> 3-Oxooctanoyl-[acp] + CO2 + Acyl-carrier protein (R04957, EC 2.3.1.41). Catalysed by 3-oxoacyl-[acyl-carrier-protein] synthase I: SC192_14230, SC192_15765.
- Octanoyl-[acp] + Malonyl-[acyl-carrier protein] => 3-Oxodecanoyl-[acp]. Octanoyl-[acp] + Malonyl-[acyl-carrier protein] <=> 3-Oxodecanoyl-[acp] + CO2 + Acyl-carrier protein (R04960, EC 2.3.1.41). Catalysed by 3-oxoacyl-[acyl-carrier-protein] synthase I: SC192_14230, SC192_15765.
- Decanoyl-[acp] + Malonyl-[acyl-carrier protein] => 3-Oxododecanoyl-[acp]. Decanoyl-[acp] + Malonyl-[acyl-carrier protein] <=> 3-Oxododecanoyl-[acp] + CO2 + Acyl-carrier protein (R04963, EC 2.3.1.41). Catalysed by 3-oxoacyl-[acyl-carrier-protein] synthase I: SC192_14230, SC192_15765.
- Dodecanoyl-[acyl-carrier protein] + Malonyl-[acyl-carrier protein] => 3-Oxotetradecanoyl-[acp]. Dodecanoyl-[acyl-carrier protein] + Malonyl-[acyl-carrier protein] <=> 3-Oxotetradecanoyl-[acp] + CO2 + Acyl-carrier protein (R04726, EC 2.3.1.41). Catalysed by 3-oxoacyl-[acyl-carrier-protein] synthase I: SC192_14230, SC192_15765.
- Tetradecanoyl-[acp] + Malonyl-[acyl-carrier protein] => 3-Oxohexadecanoyl-[acp]. Tetradecanoyl-[acp] + Malonyl-[acyl-carrier protein] <=> 3-Oxohexadecanoyl-[acp] + CO2 + Acyl-carrier protein (R04968, EC 2.3.1.41). Catalysed by 3-oxoacyl-[acyl-carrier-protein] synthase I: SC192_14230, SC192_15765.
- Acetyl-CoA => Malonyl-CoA. ATP + Acetyl-CoA + HCO3- <=> ADP + Orthophosphate + Malonyl-CoA (R00742, EC 6.4.1.2). Catalysed by acetyl-CoA carboxylase, biotin carboxylase subunit: accC (SC192_11160); acetyl-CoA carboxylase carboxyl transferase subunit beta: accD (SC192_03035); acetyl-CoA carboxylase biotin carboxyl carrier protein: accB (SC192_11155).
- Hexadecanoyl-[acp] => 3-Oxostearoyl-[acp]. Hexadecanoyl-[acp] + Malonyl-[acyl-carrier protein] <=> 3-Oxostearoyl-[acp] + Acyl-carrier protein + CO2 (R07762, EC 2.3.1.41). Catalysed by 3-oxoacyl-[acyl-carrier-protein] synthase I: SC192_14230, SC192_15765.

The pathway described above: Fatty acid metabolism - Acinetobacter sp. 2019-01-05
KEGG pathway aczq01212
Class: Pathway map

## Modules complete in this genome
- Fatty acid biosynthesis, elongation (M00083)
- beta-Oxidation (M00087)
